ecModel (SysBioChalmers/EnzymeConstrained_humanModels): Isolated (part 1 of 2)
Organism: Homo sapiens
396 reactions and 388 genes.

1. (No1) (HMR_8643No1)
   cocaine [cytosol] + H2O [cytosol] + 1.1958e-07 prot_O00748 [extracellular] → benzoate [cytosol] + ecgonine-methyl ester [cytosol] + H+ [cytosol]
   Genes: CES2

2. (No1) (HMR_8645No1)
   cocaine [endoplasmic reticulum] + H2O [endoplasmic reticulum] + 1.1958e-07 prot_O00748 [extracellular] → benzoate [endoplasmic reticulum] + ecgonine-methyl ester [endoplasmic reticulum] + H+ [endoplasmic reticulum]
   Genes: CES2

3. (arm) (arm_HMR_9474)
   hippurate + SAM → pmet_HMR_9474  (cytosol)
   Genes: COMT or LRRC51 or TOMT

4. (No1) (HMR_9474No1)
   0.00028058 prot_P21964 [extracellular] + pmet_HMR_9474 [cytosol] → O-methylhippurate [cytosol] + SAH [cytosol]
   Genes: COMT

5. (No2) (HMR_9474No2)
   0.00028058 prot_Q8WZ04 [extracellular] + pmet_HMR_9474 [cytosol] → O-methylhippurate [cytosol] + SAH [cytosol]
   Genes: LRRC51

6. (arm) (arm_HMR_9571)
   gamma-glutamyl-beta-cyanoalanine + H2O → pmet_HMR_9571  (extracellular)
   Genes: GGT1 or GGT7 or GGTLC3

7. (No1) (HMR_9571No1)
   2.4155e-07 prot_P19440 + pmet_HMR_9571 → glutamate + H+ + L-3-cyanoalanine  (extracellular)
   Genes: GGT1

8. (arm) (arm_HMR_9572)
   glutamate + 2 H+ + L-3-cyanoalanine → pmet_HMR_9572  (extracellular)
   Genes: GGT1 or GGT7 or GGTLC3

9. (No1) (HMR_9572No1)
   2.4155e-07 prot_P19440 + pmet_HMR_9572 → CO2 + gamma-glutamyl-3-aminopropiononitrile + H2O  (extracellular)
   Genes: GGT1

10. (No2) (HMR_9572No2)
   2.4155e-07 prot_Q9UJ14 + pmet_HMR_9572 → CO2 + gamma-glutamyl-3-aminopropiononitrile + H2O  (extracellular)
   Genes: GGT7

11. (No3) (HMR_9572No3)
   2.4155e-07 prot_B5MD39 + pmet_HMR_9572 → CO2 + gamma-glutamyl-3-aminopropiononitrile + H2O  (extracellular)
   Genes: GGTLC3

12. (No2) (HMR_9571No2)
   2.4155e-07 prot_Q9UJ14 + pmet_HMR_9571 → glutamate + H+ + L-3-cyanoalanine  (extracellular)
   Genes: GGT7

13. (No3) (HMR_9571No3)
   2.4155e-07 prot_B5MD39 + pmet_HMR_9571 → glutamate + H+ + L-3-cyanoalanine  (extracellular)
   Genes: GGTLC3

14. HMR_9489, EC 3.1.3.17
   [phosphorylase A] + 4 H2O → 2 [phosphorylase B] + 4 Pi  (cytosol)

15. (arm) (arm_HMR_9488)
   2 [phosphorylase B] + 4 ATP → pmet_HMR_9488  (cytosol)
   Genes: PHKA2 or CALM2 or PHKG2 or CALM3 or CALM1

16. (No1) (HMR_9488No1)
   pmet_HMR_9488 [cytosol] + 1.1455e-05 prot_P46019 [extracellular] → [phosphorylase A] [cytosol] + 4 ADP [cytosol]
   Genes: PHKA2

17. (No2) (HMR_9488No2)
   pmet_HMR_9488 [cytosol] + 1.1455e-05 prot_P0DP24 [extracellular] → [phosphorylase A] [cytosol] + 4 ADP [cytosol]
   Genes: CALM2

18. (No3) (HMR_9488No3)
   pmet_HMR_9488 [cytosol] + 1.1455e-05 prot_P15735 [extracellular] → [phosphorylase A] [cytosol] + 4 ADP [cytosol]
   Genes: PHKG2

19. (No4) (HMR_9488No4)
   pmet_HMR_9488 [cytosol] + 1.1455e-05 prot_P0DP25 [extracellular] → [phosphorylase A] [cytosol] + 4 ADP [cytosol]
   Genes: CALM3

20. (No5) (HMR_9488No5)
   pmet_HMR_9488 [cytosol] + 1.1455e-05 prot_P0DP23 [extracellular] → [phosphorylase A] [cytosol] + 4 ADP [cytosol]
   Genes: CALM1

21. HMR_9494, EC 3.1.3.53
   [myosin light chain]-phosphate + H2O → m00190c + Pi  (cytosol)

22. (arm) (arm_HMR_9493)
   m00190c + ATP → pmet_HMR_9493  (cytosol)
   Genes: MYLK or OBSL1

23. (No1) (HMR_9493No1)
   pmet_HMR_9493 [cytosol] + 5.3729e-05 prot_Q15746 [extracellular] → [myosin light chain]-phosphate [cytosol] + ADP [cytosol]
   Genes: MYLK

24. (No2) (HMR_9493No2)
   pmet_HMR_9493 [cytosol] + 5.3729e-05 prot_O75147 [extracellular] → [myosin light chain]-phosphate [cytosol] + ADP [cytosol]
   Genes: OBSL1

25. (arm) (arm_HMR_9516)
   [pyruvate dehydrogenase (acetyl transferring)]-phosphate + H2O → pmet_HMR_9516  (cytosol)
   Genes: PDP1 or PDP2

26. (No1) (HMR_9516No1)
   pmet_HMR_9516 [cytosol] + 4.8309e-05 prot_Q9P0J1 [extracellular] → [pyruvate dehydrogenase (acetyl transferring)] [cytosol] + Pi [cytosol]
   Genes: PDP1

27. (arm) (arm_HMR_9517)
   [pyruvate dehydrogenase (acetyl transferring)] + ATP → pmet_HMR_9517  (cytosol)
   Genes: PDK4 or PDK2 or PDK3 or PDK1

28. (No1) (HMR_9517No1)
   8.8183e-05 prot_Q16654 [extracellular] + pmet_HMR_9517 [cytosol] → [pyruvate dehydrogenase (acetyl transferring)]-phosphate [cytosol] + ADP [cytosol] + H+ [cytosol]
   Genes: PDK4

29. (No2) (HMR_9517No2)
   pmet_HMR_9517 [cytosol] + 8.8183e-05 prot_Q15119 [extracellular] → [pyruvate dehydrogenase (acetyl transferring)]-phosphate [cytosol] + ADP [cytosol] + H+ [cytosol]
   Genes: PDK2

30. (No3) (HMR_9517No3)
   pmet_HMR_9517 [cytosol] + 8.8183e-05 prot_Q15120 [extracellular] → [pyruvate dehydrogenase (acetyl transferring)]-phosphate [cytosol] + ADP [cytosol] + H+ [cytosol]
   Genes: PDK3

31. (No4) (HMR_9517No4)
   pmet_HMR_9517 [cytosol] + 8.8183e-05 prot_Q15118 [extracellular] → [pyruvate dehydrogenase (acetyl transferring)]-phosphate [cytosol] + ADP [cytosol] + H+ [cytosol]
   Genes: PDK1

32. (No2) (HMR_9516No2)
   pmet_HMR_9516 [cytosol] + 4.8309e-05 prot_Q9P2J9 [extracellular] → [pyruvate dehydrogenase (acetyl transferring)] [cytosol] + Pi [cytosol]
   Genes: PDP2

33. (No1) (HMR_9801No1)
   GTP [cytosol] + L-hydroxylysine [cytosol] + 0.00019984 prot_A2RU49 [extracellular] → GDP [cytosol] + 5-Phosphonooxy-L-lysine [cytosol]
   Genes: HYKK

34. (No1) (HMR_9807No1)
   H2O [cytosol] + 5-Phosphonooxy-L-lysine [cytosol] + 0.0086806 prot_Q8IUZ5 [extracellular] → 2-aminoadipate 6-semialdehyde [cytosol] + H+ [cytosol] + NH3 [cytosol] + Pi [cytosol]
   Genes: PHYKPL

35. (reversible) (No1) (HMR_9801_REVNo1)
   GDP [cytosol] + 5-Phosphonooxy-L-lysine [cytosol] + 2.5253e-06 prot_A2RU49 [extracellular] → GTP [cytosol] + L-hydroxylysine [cytosol]
   Genes: HYKK

36. (arm) (arm_HMR_9577)
   [protein] + ATP → pmet_HMR_9577  (cytosol)
   Genes: (TGFBR1 and TGFBR2) or (IKBKB and CHUK) or (CSNK2A2 and CSNK2A1) or (CDK8 and CDK19) or (RAF1 and BRAF) or CAMKK1 or PRKAR2B or MAP3K14 or MAP3K9 or CDKL3 or MARK4 or CDKL5 or CAMK1G or CDK11A or DYRK4 or MAP4K3 or MAP4K5 or CLK1 or PRKCH or VRK2 or MAP2K3 or DAPK2 or TRIO or MAPK9 or EIF2AK2 or CAMK2B or RIOK2 or CDK17 or WNK1 or HIPK2 or PKN2 or MAP2K4 or SLK or CDK13 or PRKCZ or ROCK1 or MAPK6 or TESK2 or CSNK2A2 or CAMK2A or MAP4K4 or RPS6KA2 or PRKACA or SPEG or MARK2 or STK10 or MAP3K13 or NUAK1 or MARK3 or MAP2K7 or PAK3 or ARAF or MKNK1 or MOK or STK17B or ULK2 or MAP3K4 or MAST2 or EIF2AK1 or NLK or AURKA or MAPKAPK5 or MAP3K20 or MAP3K1 or SRPK1 or CDC7 or MAST3 or MKNK2 or MAPK1 or CDKL1 or VRK1 or RPS6KA5 or STK4 or CSNK2A1 or RIOK3 or PIM2 or CDK16 or STK24 or MAPK3 or SGK3 or RIPK2 or STK3 or DMPK or VRK3 or DYRK1B or AKT2 or PRKD2 or MAST1 or CDK6 or PRKAG2 or LIMK1 or TESK1 or MAPK8 or BMPR1A or MAP3K8 or RPS6KB1 or PRKAR1A or MAP2K6 or HIPK3 or CAMKK2 or MAPK14 or STK38 or CILK1 or PRP4K or TTK or CERT1 or CLK4 or CSNK1A1 or PRKAR2A or NEK11 or MAPKAPK3 or ACVR2B or NEK4 or ACVR1 or STK16 or PASK or STK25 or PRKD3 or AAK1 or AKT3 or CDK18 or NEK2 or RPS6KA1 or STK11 or SGK1 or NEK6 or NEK9 or MASTL or ACVR2A or CIT or PKN1 or CDK2 or ACVR1C or RIOK1 or GTF2F1 or STK35 or WNK4 or MAP2K2 or DYRK2 or PKMYT1 or EIF2AK4 or PRKCSH or PAK4 or MAP3K10 or PNCK or LATS1 or PRKAB2 or PRKAA1 or DSTYK or CSNK1G2 or CDK7 or IRAK2 or CAMK1 or ROCK2 or STK26 or TAOK3 or SRPK2 or MAP3K7 or AMHR2 or CDK4 or ACVR1B or NEK3 or RPS6KC1 or CDK9 or PRPF4 or PIM1 or RIPK1 or NEK1 or MAP2K5 or CDK15 or BMPR1B or BMP2K or CDKL2 or MAP3K12 or TSSK4 or ULK3 or PDPK1 or MINK1 or CSNK1D or AKT1 or PLK4 or MAP3K6 or PRKACB or DYRK3 or CDC42BPA or CAMK2D or PLK2 or TLK2 or CASK or TAF1 or CAMK2G or PAK1 or ATM or CHEK1 or TAOK2 or LATS2 or CSNK1G3 or NEK7 or UHMK1 or CAMK4 or STK32B or PRKCA or LRRK1 or TNIK or CDK20 or BUB1B or SMG1 or DYRK1A or PINK1 or PSKH1 or KALRN or PKN3 or BRSK1 or TAOK1 or SIK3 or NEK8 or RPS6KA4 or TSSK3 or MAPKAPK2 or HIPK1 or STK36 or PRKCI or SNRK or PRKCD or STK17A or CDK5 or FASTK or WNK2 or MELK or STK32C or ILK or WEE1 or MAPK7 or PRKCB or PLK1 or CDK12 or DAPK3 or ULK4 or MAP4K2 or PBK or MLKL or MAP2K1 or CSNK1G1 or STK32A or BUB1 or MAP3K2 or SIK2 or CDK1 or DCLK2 or PRKCE or EIF2AK3 or TP53RK or OXSR1 or MAP3K11 or PLK3 or BRSK2 or ATR or RPS6KB2 or CLK2 or ULK1 or RPS6KA3 or ERN1 or GAK or AURKB or CLK3 or PAK2 or MAPK15 or LMTK1 or LIMK2 or RIPK4 or TBK1 or CHEK2 or PRKX or IRAK1 or PRKD1 or SRPK3 or CDK10 or MAPK11 or BCR or MAPK12 or PRKAR1B or LRRK2 or PIK3R4 or DAPK1 or MAP3K5 or IRAK4 or PIM3 or TLK1 or STK39 or CDC42BPB or MAP3K3 or BMPR2 or WHR1 or CSNK2B or STK38L or CSNK1E or CDK11B or CDK3 or PRKDC or IKBKE

37. (No1) (HMR_9577No1)
   pmet_HMR_9577 [cytosol] + 2.8058e-05 prot_P36897 [extracellular] + 2.8058e-05 prot_P37173 [extracellular] → ADP [cytosol] + phosphoprotein [cytosol]
   Genes: TGFBR1 and TGFBR2

38. (arm) (arm_HMR_9578)
   H2O + phosphoprotein → pmet_HMR_9578  (cytosol)
   Genes: (PPP3CA and PPP3R1) or (PPP2R1A and PPP2CA) or (PPP2CB and PPP2R1A and PPP2R2A) or PPP5C or PHLPP2 or CTDP1 or PPP2R3A or DUSP12 or PHLPP1 or SSH1 or PPM1F or CDKN3 or PPM1A or PPP3CB or DUSP3 or PTPMT1 or DUSP16 or EPM2A or DUSP22 or PPM1G or PPP6C or PPP1R3C or DUSP1 or DUSP4 or PPP3CC or RPAP2 or STYXL1 or DUSP9 or ILKAP or PPP1R1A or PPP2R1B or PPM1B or DUSP5 or DUSP6 or SSH2 or DUSP10 or DUSP11 or CTDSP1 or CTDSPL or DUSP15 or PPP4C or DUSP23 or SSU72 or DUSP19 or PPM1K or DUSP7 or PPM1M or UBLCP1 or DUSP18 or ENSG00000167393 or PPM1D or PPP1CA or SSH3 or CTDSP2 or PPP1R2 or PPP1CC or DUSP28 or PPP1CB or PGAM5 or DUSP14

39. (No1) (HMR_9578No1)
   pmet_HMR_9578 [cytosol] + 1.634e-06 prot_P63098 [extracellular] + 1.634e-06 prot_Q08209 [extracellular] → [protein] [cytosol] + Pi [cytosol]
   Genes: PPP3CA and PPP3R1

40. (No2) (HMR_9578No2)
   pmet_HMR_9578 [cytosol] + 1.634e-06 prot_P30153 [extracellular] + 1.634e-06 prot_P67775 [extracellular] → [protein] [cytosol] + Pi [cytosol]
   Genes: PPP2R1A and PPP2CA

41. (No3) (HMR_9578No3)
   pmet_HMR_9578 [cytosol] + 1.634e-06 prot_P30153 [extracellular] + 1.634e-06 prot_P62714 [extracellular] + 1.634e-06 prot_P63151 [extracellular] → [protein] [cytosol] + Pi [cytosol]
   Genes: PPP2CB and PPP2R1A and PPP2R2A

42. (No4) (HMR_9578No4)
   pmet_HMR_9578 [cytosol] + 1.634e-06 prot_P53041 [extracellular] → [protein] [cytosol] + Pi [cytosol]
   Genes: PPP5C

43. (No5) (HMR_9578No5)
   pmet_HMR_9578 [cytosol] + 1.634e-06 prot_Q6ZVD8 [extracellular] → [protein] [cytosol] + Pi [cytosol]
   Genes: PHLPP2

44. (No6) (HMR_9578No6)
   pmet_HMR_9578 [cytosol] + 1.634e-06 prot_Q9Y5B0 [extracellular] → [protein] [cytosol] + Pi [cytosol]
   Genes: CTDP1

45. (No7) (HMR_9578No7)
   pmet_HMR_9578 [cytosol] + 2.8607e-07 prot_Q06190 [extracellular] → [protein] [cytosol] + Pi [cytosol]
   Genes: PPP2R3A

46. (No8) (HMR_9578No8)
   1.0767e-06 prot_Q9UNI6 [extracellular] + pmet_HMR_9578 [cytosol] → [protein] [cytosol] + Pi [cytosol]
   Genes: DUSP12

47. (No9) (HMR_9578No9)
   pmet_HMR_9578 [cytosol] + 1.634e-06 prot_O60346 [extracellular] → [protein] [cytosol] + Pi [cytosol]
   Genes: PHLPP1

48. (No10) (HMR_9578No10)
   1.0767e-06 prot_Q8WYL5 [extracellular] + pmet_HMR_9578 [cytosol] → [protein] [cytosol] + Pi [cytosol]
   Genes: SSH1

49. (No11) (HMR_9578No11)
   pmet_HMR_9578 [cytosol] + 1.634e-06 prot_P49593 [extracellular] → [protein] [cytosol] + Pi [cytosol]
   Genes: PPM1F

50. (No12) (HMR_9578No12)
   1.0767e-06 prot_Q16667 [extracellular] + pmet_HMR_9578 [cytosol] → [protein] [cytosol] + Pi [cytosol]
   Genes: CDKN3

51. (No13) (HMR_9578No13)
   pmet_HMR_9578 [cytosol] + 1.634e-06 prot_P35813 [extracellular] → [protein] [cytosol] + Pi [cytosol]
   Genes: PPM1A

52. (No14) (HMR_9578No14)
   pmet_HMR_9578 [cytosol] + 1.634e-06 prot_P16298 [extracellular] → [protein] [cytosol] + Pi [cytosol]
   Genes: PPP3CB

53. (No15) (HMR_9578No15)
   1.0767e-06 prot_P51452 [extracellular] + pmet_HMR_9578 [cytosol] → [protein] [cytosol] + Pi [cytosol]
   Genes: DUSP3

54. (No16) (HMR_9578No16)
   1.0767e-06 prot_Q8WUK0 [extracellular] + pmet_HMR_9578 [cytosol] → [protein] [cytosol] + Pi [cytosol]
   Genes: PTPMT1

55. (No17) (HMR_9578No17)
   1.0767e-06 prot_Q9BY84 [extracellular] + pmet_HMR_9578 [cytosol] → [protein] [cytosol] + Pi [cytosol]
   Genes: DUSP16

56. (No18) (HMR_9578No18)
   2.8607e-07 prot_O95278 [extracellular] + pmet_HMR_9578 [cytosol] → [protein] [cytosol] + Pi [cytosol]
   Genes: EPM2A

57. (No19) (HMR_9578No19)
   1.0767e-06 prot_Q9NRW4 [extracellular] + pmet_HMR_9578 [cytosol] → [protein] [cytosol] + Pi [cytosol]
   Genes: DUSP22

58. (No20) (HMR_9578No20)
   pmet_HMR_9578 [cytosol] + 1.634e-06 prot_O15355 [extracellular] → [protein] [cytosol] + Pi [cytosol]
   Genes: PPM1G

59. (No21) (HMR_9578No21)
   pmet_HMR_9578 [cytosol] + 1.634e-06 prot_O00743 [extracellular] → [protein] [cytosol] + Pi [cytosol]
   Genes: PPP6C

60. (No22) (HMR_9578No22)
   2.8607e-07 prot_Q9UQK1 [extracellular] + pmet_HMR_9578 [cytosol] → [protein] [cytosol] + Pi [cytosol]
   Genes: PPP1R3C

61. (No23) (HMR_9578No23)
   1.0767e-06 prot_P28562 [extracellular] + pmet_HMR_9578 [cytosol] → [protein] [cytosol] + Pi [cytosol]
   Genes: DUSP1

62. (No24) (HMR_9578No24)
   1.0767e-06 prot_Q13115 [extracellular] + pmet_HMR_9578 [cytosol] → [protein] [cytosol] + Pi [cytosol]
   Genes: DUSP4

63. (No25) (HMR_9578No25)
   pmet_HMR_9578 [cytosol] + 1.634e-06 prot_P48454 [extracellular] → [protein] [cytosol] + Pi [cytosol]
   Genes: PPP3CC

64. (No26) (HMR_9578No26)
   pmet_HMR_9578 [cytosol] + 1.634e-06 prot_Q8IXW5 [extracellular] → [protein] [cytosol] + Pi [cytosol]
   Genes: RPAP2

65. (No27) (HMR_9578No27)
   2.8607e-07 prot_Q9Y6J8 [extracellular] + pmet_HMR_9578 [cytosol] → [protein] [cytosol] + Pi [cytosol]
   Genes: STYXL1

66. (No28) (HMR_9578No28)
   1.0767e-06 prot_Q99956 [extracellular] + pmet_HMR_9578 [cytosol] → [protein] [cytosol] + Pi [cytosol]
   Genes: DUSP9

67. (No29) (HMR_9578No29)
   pmet_HMR_9578 [cytosol] + 1.634e-06 prot_Q9H0C8 [extracellular] → [protein] [cytosol] + Pi [cytosol]
   Genes: ILKAP

68. (No30) (HMR_9578No30)
   pmet_HMR_9578 [cytosol] + 2.8607e-07 prot_Q13522 [extracellular] → [protein] [cytosol] + Pi [cytosol]
   Genes: PPP1R1A

69. (No31) (HMR_9578No31)
   pmet_HMR_9578 [cytosol] + 2.8607e-07 prot_P30154 [extracellular] → [protein] [cytosol] + Pi [cytosol]
   Genes: PPP2R1B

70. (No32) (HMR_9578No32)
   pmet_HMR_9578 [cytosol] + 1.634e-06 prot_O75688 [extracellular] → [protein] [cytosol] + Pi [cytosol]
   Genes: PPM1B

71. (No33) (HMR_9578No33)
   1.0767e-06 prot_Q16690 [extracellular] + pmet_HMR_9578 [cytosol] → [protein] [cytosol] + Pi [cytosol]
   Genes: DUSP5

72. (No34) (HMR_9578No34)
   1.0767e-06 prot_Q16828 [extracellular] + pmet_HMR_9578 [cytosol] → [protein] [cytosol] + Pi [cytosol]
   Genes: DUSP6

73. (No35) (HMR_9578No35)
   1.0767e-06 prot_Q76I76 [extracellular] + pmet_HMR_9578 [cytosol] → [protein] [cytosol] + Pi [cytosol]
   Genes: SSH2

74. (No36) (HMR_9578No36)
   1.0767e-06 prot_Q9Y6W6 [extracellular] + pmet_HMR_9578 [cytosol] → [protein] [cytosol] + Pi [cytosol]
   Genes: DUSP10

75. (No37) (HMR_9578No37)
   2.8607e-07 prot_O75319 [extracellular] + pmet_HMR_9578 [cytosol] → [protein] [cytosol] + Pi [cytosol]
   Genes: DUSP11

76. (No38) (HMR_9578No38)
   pmet_HMR_9578 [cytosol] + 1.634e-06 prot_Q9GZU7 [extracellular] → [protein] [cytosol] + Pi [cytosol]
   Genes: CTDSP1

77. (No39) (HMR_9578No39)
   pmet_HMR_9578 [cytosol] + 1.634e-06 prot_O15194 [extracellular] → [protein] [cytosol] + Pi [cytosol]
   Genes: CTDSPL

78. (No40) (HMR_9578No40)
   1.0767e-06 prot_Q9H1R2 [extracellular] + pmet_HMR_9578 [cytosol] → [protein] [cytosol] + Pi [cytosol]
   Genes: DUSP15

79. (No41) (HMR_9578No41)
   pmet_HMR_9578 [cytosol] + 1.634e-06 prot_P60510 [extracellular] → [protein] [cytosol] + Pi [cytosol]
   Genes: PPP4C

80. (No42) (HMR_9578No42)
   1.0767e-06 prot_Q9BVJ7 [extracellular] + pmet_HMR_9578 [cytosol] → [protein] [cytosol] + Pi [cytosol]
   Genes: DUSP23

81. (No43) (HMR_9578No43)
   pmet_HMR_9578 [cytosol] + 1.634e-06 prot_Q9NP77 [extracellular] → [protein] [cytosol] + Pi [cytosol]
   Genes: SSU72

82. (No44) (HMR_9578No44)
   1.0767e-06 prot_Q8WTR2 [extracellular] + pmet_HMR_9578 [cytosol] → [protein] [cytosol] + Pi [cytosol]
   Genes: DUSP19

83. (No45) (HMR_9578No45)
   pmet_HMR_9578 [cytosol] + 1.634e-06 prot_Q8N3J5 [extracellular] → [protein] [cytosol] + Pi [cytosol]
   Genes: PPM1K

84. (No46) (HMR_9578No46)
   1.0767e-06 prot_Q16829 [extracellular] + pmet_HMR_9578 [cytosol] → [protein] [cytosol] + Pi [cytosol]
   Genes: DUSP7

85. (No47) (HMR_9578No47)
   pmet_HMR_9578 [cytosol] + 1.634e-06 prot_Q96MI6 [extracellular] → [protein] [cytosol] + Pi [cytosol]
   Genes: PPM1M

86. (No48) (HMR_9578No48)
   pmet_HMR_9578 [cytosol] + 1.634e-06 prot_Q8WVY7 [extracellular] → [protein] [cytosol] + Pi [cytosol]
   Genes: UBLCP1

87. (No49) (HMR_9578No49)
   1.0767e-06 prot_Q8NEJ0 [extracellular] + pmet_HMR_9578 [cytosol] → [protein] [cytosol] + Pi [cytosol]
   Genes: DUSP18

88. (No50) (HMR_9578No50)
   pmet_HMR_9578 [cytosol] + 2.8607e-07 prot_Q9Y5P8 [extracellular] → [protein] [cytosol] + Pi [cytosol]
   Genes: ENSG00000167393

89. (No2) (HMR_9577No2)
   pmet_HMR_9577 [cytosol] + 2.8058e-05 prot_O14920 [extracellular] + 2.8058e-05 prot_O15111 [extracellular] → ADP [cytosol] + phosphoprotein [cytosol]
   Genes: IKBKB and CHUK

90. (No3) (HMR_9577No3)
   pmet_HMR_9577 [cytosol] + 1.7361 prot_P19784 [extracellular] + 1.7361 prot_P68400 [extracellular] → ADP [cytosol] + phosphoprotein [cytosol]
   Genes: CSNK2A2 and CSNK2A1

91. (No4) (HMR_9577No4)
   pmet_HMR_9577 [cytosol] + 0.00099206 prot_P49336 [extracellular] + 0.00099206 prot_Q9BWU1 [extracellular] → ADP [cytosol] + phosphoprotein [cytosol]
   Genes: CDK8 and CDK19

92. (No5) (HMR_9577No5)
   pmet_HMR_9577 [cytosol] + 1.7361 prot_P04049 [extracellular] + 1.7361 prot_P15056 [extracellular] → ADP [cytosol] + phosphoprotein [cytosol]
   Genes: RAF1 and BRAF

93. (No6) (HMR_9577No6)
   pmet_HMR_9577 [cytosol] + 2.8058e-05 prot_Q8N5S9 [extracellular] → ADP [cytosol] + phosphoprotein [cytosol]
   Genes: CAMKK1

94. (No7) (HMR_9577No7)
   pmet_HMR_9577 [cytosol] + 2.1368e-06 prot_P31323 [extracellular] → ADP [cytosol] + phosphoprotein [cytosol]
   Genes: PRKAR2B

95. (No8) (HMR_9577No8)
   pmet_HMR_9577 [cytosol] + 0.0010684 prot_Q99558 [extracellular] → ADP [cytosol] + phosphoprotein [cytosol]
   Genes: MAP3K14

96. (No9) (HMR_9577No9)
   pmet_HMR_9577 [cytosol] + 0.0010684 prot_P80192 [extracellular] → ADP [cytosol] + phosphoprotein [cytosol]
   Genes: MAP3K9

97. (No10) (HMR_9577No10)
   pmet_HMR_9577 [cytosol] + 0.00099206 prot_Q8IVW4 [extracellular] → ADP [cytosol] + phosphoprotein [cytosol]
   Genes: CDKL3

98. (No11) (HMR_9577No11)
   pmet_HMR_9577 [cytosol] + 1.7361 prot_Q96L34 [extracellular] → ADP [cytosol] + phosphoprotein [cytosol]
   Genes: MARK4

99. (No12) (HMR_9577No12)
   pmet_HMR_9577 [cytosol] + 0.00099206 prot_O76039 [extracellular] → ADP [cytosol] + phosphoprotein [cytosol]
   Genes: CDKL5

100. (No13) (HMR_9577No13)
   pmet_HMR_9577 [cytosol] + 2.8058e-05 prot_Q96NX5 [extracellular] → ADP [cytosol] + phosphoprotein [cytosol]
   Genes: CAMK1G

101. (No14) (HMR_9577No14)
   pmet_HMR_9577 [cytosol] + 0.00099206 prot_Q9UQ88 [extracellular] → ADP [cytosol] + phosphoprotein [cytosol]
   Genes: CDK11A

102. (No15) (HMR_9577No15)
   5.291e-05 prot_Q9NR20 [extracellular] + pmet_HMR_9577 [cytosol] → ADP [cytosol] + phosphoprotein [cytosol]
   Genes: DYRK4

103. (No16) (HMR_9577No16)
   pmet_HMR_9577 [cytosol] + 1.7361 prot_Q8IVH8 [extracellular] → ADP [cytosol] + phosphoprotein [cytosol]
   Genes: MAP4K3

104. (No17) (HMR_9577No17)
   pmet_HMR_9577 [cytosol] + 1.7361 prot_Q9Y4K4 [extracellular] → ADP [cytosol] + phosphoprotein [cytosol]
   Genes: MAP4K5

105. (No18) (HMR_9577No18)
   5.291e-05 prot_P49759 [extracellular] + pmet_HMR_9577 [cytosol] → ADP [cytosol] + phosphoprotein [cytosol]
   Genes: CLK1

106. (No19) (HMR_9577No19)
   pmet_HMR_9577 [cytosol] + 2.8058e-05 prot_P24723 [extracellular] → ADP [cytosol] + phosphoprotein [cytosol]
   Genes: PRKCH

107. (No20) (HMR_9577No20)
   pmet_HMR_9577 [cytosol] + 1.7361 prot_Q86Y07 [extracellular] → ADP [cytosol] + phosphoprotein [cytosol]
   Genes: VRK2

108. (No21) (HMR_9577No21)
   0.003268 prot_P46734 [extracellular] + pmet_HMR_9577 [cytosol] → ADP [cytosol] + phosphoprotein [cytosol]
   Genes: MAP2K3

109. (No22) (HMR_9577No22)
   pmet_HMR_9577 [cytosol] + 1.7361 prot_Q9UIK4 [extracellular] → ADP [cytosol] + phosphoprotein [cytosol]
   Genes: DAPK2

110. (No23) (HMR_9577No23)
   pmet_HMR_9577 [cytosol] + 1.7361 prot_O75962 [extracellular] → ADP [cytosol] + phosphoprotein [cytosol]
   Genes: TRIO

111. (No24) (HMR_9577No24)
   pmet_HMR_9577 [cytosol] + 0.00028345 prot_P45984 [extracellular] → ADP [cytosol] + phosphoprotein [cytosol]
   Genes: MAPK9

112. (No25) (HMR_9577No25)
   pmet_HMR_9577 [cytosol] + 5.0505e-06 prot_P19525 [extracellular] → ADP [cytosol] + phosphoprotein [cytosol]
   Genes: EIF2AK2

113. (No26) (HMR_9577No26)
   pmet_HMR_9577 [cytosol] + 2.8058e-05 prot_Q13554 [extracellular] → ADP [cytosol] + phosphoprotein [cytosol]
   Genes: CAMK2B

114. (No27) (HMR_9577No27)
   pmet_HMR_9577 [cytosol] + 1.7361 prot_Q9BVS4 [extracellular] → ADP [cytosol] + phosphoprotein [cytosol]
   Genes: RIOK2

115. (No28) (HMR_9577No28)
   pmet_HMR_9577 [cytosol] + 0.00099206 prot_Q00537 [extracellular] → ADP [cytosol] + phosphoprotein [cytosol]
   Genes: CDK17

116. (No29) (HMR_9577No29)
   pmet_HMR_9577 [cytosol] + 1.7361 prot_Q9H4A3 [extracellular] → ADP [cytosol] + phosphoprotein [cytosol]
   Genes: WNK1

117. (No30) (HMR_9577No30)
   pmet_HMR_9577 [cytosol] + 1.7361 prot_Q9H2X6 [extracellular] → ADP [cytosol] + phosphoprotein [cytosol]
   Genes: HIPK2

118. (No31) (HMR_9577No31)
   pmet_HMR_9577 [cytosol] + 2.8058e-05 prot_Q16513 [extracellular] → ADP [cytosol] + phosphoprotein [cytosol]
   Genes: PKN2

119. (No32) (HMR_9577No32)
   0.003268 prot_P45985 [extracellular] + pmet_HMR_9577 [cytosol] → ADP [cytosol] + phosphoprotein [cytosol]
   Genes: MAP2K4

120. (No33) (HMR_9577No33)
   pmet_HMR_9577 [cytosol] + 1.7361 prot_Q9H2G2 [extracellular] → ADP [cytosol] + phosphoprotein [cytosol]
   Genes: SLK

121. (No34) (HMR_9577No34)
   pmet_HMR_9577 [cytosol] + 0.00099206 prot_Q14004 [extracellular] → ADP [cytosol] + phosphoprotein [cytosol]
   Genes: CDK13

122. (No35) (HMR_9577No35)
   pmet_HMR_9577 [cytosol] + 2.8058e-05 prot_Q05513 [extracellular] → ADP [cytosol] + phosphoprotein [cytosol]
   Genes: PRKCZ

123. (No36) (HMR_9577No36)
   pmet_HMR_9577 [cytosol] + 1.7361 prot_Q13464 [extracellular] → ADP [cytosol] + phosphoprotein [cytosol]
   Genes: ROCK1

124. (No37) (HMR_9577No37)
   pmet_HMR_9577 [cytosol] + 0.00028345 prot_Q16659 [extracellular] → ADP [cytosol] + phosphoprotein [cytosol]
   Genes: MAPK6

125. (No38) (HMR_9577No38)
   5.291e-05 prot_Q96S53 [extracellular] + pmet_HMR_9577 [cytosol] → ADP [cytosol] + phosphoprotein [cytosol]
   Genes: TESK2

126. (No39) (HMR_9577No39)
   pmet_HMR_9577 [cytosol] + 1.7361 prot_P19784 [extracellular] → ADP [cytosol] + phosphoprotein [cytosol]
   Genes: CSNK2A2

127. (No40) (HMR_9577No40)
   pmet_HMR_9577 [cytosol] + 2.8058e-05 prot_Q9UQM7 [extracellular] → ADP [cytosol] + phosphoprotein [cytosol]
   Genes: CAMK2A

128. (No41) (HMR_9577No41)
   pmet_HMR_9577 [cytosol] + 1.7361 prot_O95819 [extracellular] → ADP [cytosol] + phosphoprotein [cytosol]
   Genes: MAP4K4

129. (No42) (HMR_9577No42)
   pmet_HMR_9577 [cytosol] + 1.7361 prot_Q15349 [extracellular] → ADP [cytosol] + phosphoprotein [cytosol]
   Genes: RPS6KA2

130. (No43) (HMR_9577No43)
   pmet_HMR_9577 [cytosol] + 1.4172e-05 prot_P17612 [extracellular] → ADP [cytosol] + phosphoprotein [cytosol]
   Genes: PRKACA

131. (No44) (HMR_9577No44)
   pmet_HMR_9577 [cytosol] + 1.7361 prot_Q15772 [extracellular] → ADP [cytosol] + phosphoprotein [cytosol]
   Genes: SPEG

132. (No45) (HMR_9577No45)
   pmet_HMR_9577 [cytosol] + 1.7361 prot_Q7KZI7 [extracellular] → ADP [cytosol] + phosphoprotein [cytosol]
   Genes: MARK2

133. (No46) (HMR_9577No46)
   pmet_HMR_9577 [cytosol] + 1.7361 prot_O94804 [extracellular] → ADP [cytosol] + phosphoprotein [cytosol]
   Genes: STK10

134. (No47) (HMR_9577No47)
   pmet_HMR_9577 [cytosol] + 0.0010684 prot_O43283 [extracellular] → ADP [cytosol] + phosphoprotein [cytosol]
   Genes: MAP3K13

135. (No48) (HMR_9577No48)
   pmet_HMR_9577 [cytosol] + 1.7361 prot_O60285 [extracellular] → ADP [cytosol] + phosphoprotein [cytosol]
   Genes: NUAK1

136. (No49) (HMR_9577No49)
   pmet_HMR_9577 [cytosol] + 1.7361 prot_P27448 [extracellular] → ADP [cytosol] + phosphoprotein [cytosol]
   Genes: MARK3

137. (No50) (HMR_9577No50)
   0.003268 prot_O14733 [extracellular] + pmet_HMR_9577 [cytosol] → ADP [cytosol] + phosphoprotein [cytosol]
   Genes: MAP2K7

138. (No51) (HMR_9577No51)
   pmet_HMR_9577 [cytosol] + 1.7361 prot_O75914 [extracellular] → ADP [cytosol] + phosphoprotein [cytosol]
   Genes: PAK3

139. (No52) (HMR_9577No52)
   pmet_HMR_9577 [cytosol] + 1.7361 prot_P10398 [extracellular] → ADP [cytosol] + phosphoprotein [cytosol]
   Genes: ARAF

140. (No53) (HMR_9577No53)
   pmet_HMR_9577 [cytosol] + 1.7361 prot_Q9BUB5 [extracellular] → ADP [cytosol] + phosphoprotein [cytosol]
   Genes: MKNK1

141. (No54) (HMR_9577No54)
   pmet_HMR_9577 [cytosol] + 0.00099206 prot_Q9UQ07 [extracellular] → ADP [cytosol] + phosphoprotein [cytosol]
   Genes: MOK

142. (No55) (HMR_9577No55)
   pmet_HMR_9577 [cytosol] + 1.7361 prot_O94768 [extracellular] → ADP [cytosol] + phosphoprotein [cytosol]
   Genes: STK17B

143. (No56) (HMR_9577No56)
   pmet_HMR_9577 [cytosol] + 1.7361 prot_Q8IYT8 [extracellular] → ADP [cytosol] + phosphoprotein [cytosol]
   Genes: ULK2

144. (No57) (HMR_9577No57)
   pmet_HMR_9577 [cytosol] + 0.0010684 prot_Q9Y6R4 [extracellular] → ADP [cytosol] + phosphoprotein [cytosol]
   Genes: MAP3K4

145. (No58) (HMR_9577No58)
   pmet_HMR_9577 [cytosol] + 1.7361 prot_Q6P0Q8 [extracellular] → ADP [cytosol] + phosphoprotein [cytosol]
   Genes: MAST2

146. (No59) (HMR_9577No59)
   pmet_HMR_9577 [cytosol] + 1.7361 prot_Q9BQI3 [extracellular] → ADP [cytosol] + phosphoprotein [cytosol]
   Genes: EIF2AK1

147. (No60) (HMR_9577No60)
   pmet_HMR_9577 [cytosol] + 0.00028345 prot_Q9UBE8 [extracellular] → ADP [cytosol] + phosphoprotein [cytosol]
   Genes: NLK

148. (No61) (HMR_9577No61)
   pmet_HMR_9577 [cytosol] + 1.7361 prot_O14965 [extracellular] → ADP [cytosol] + phosphoprotein [cytosol]
   Genes: AURKA

149. (No62) (HMR_9577No62)
   pmet_HMR_9577 [cytosol] + 1.7361 prot_Q8IW41 [extracellular] → ADP [cytosol] + phosphoprotein [cytosol]
   Genes: MAPKAPK5

150. (No63) (HMR_9577No63)
   pmet_HMR_9577 [cytosol] + 0.0010684 prot_Q9NYL2 [extracellular] → ADP [cytosol] + phosphoprotein [cytosol]
   Genes: MAP3K20

151. (No64) (HMR_9577No64)
   pmet_HMR_9577 [cytosol] + 0.0010684 prot_Q13233 [extracellular] → ADP [cytosol] + phosphoprotein [cytosol]
   Genes: MAP3K1

152. (No65) (HMR_9577No65)
   pmet_HMR_9577 [cytosol] + 1.7361 prot_Q96SB4 [extracellular] → ADP [cytosol] + phosphoprotein [cytosol]
   Genes: SRPK1

153. (No66) (HMR_9577No66)
   pmet_HMR_9577 [cytosol] + 1.7361 prot_O00311 [extracellular] → ADP [cytosol] + phosphoprotein [cytosol]
   Genes: CDC7

154. (No67) (HMR_9577No67)
   pmet_HMR_9577 [cytosol] + 1.7361 prot_O60307 [extracellular] → ADP [cytosol] + phosphoprotein [cytosol]
   Genes: MAST3

155. (No68) (HMR_9577No68)
   pmet_HMR_9577 [cytosol] + 1.7361 prot_Q9HBH9 [extracellular] → ADP [cytosol] + phosphoprotein [cytosol]
   Genes: MKNK2

156. (No69) (HMR_9577No69)
   pmet_HMR_9577 [cytosol] + 0.00028345 prot_P28482 [extracellular] → ADP [cytosol] + phosphoprotein [cytosol]
   Genes: MAPK1

157. (No70) (HMR_9577No70)
   pmet_HMR_9577 [cytosol] + 0.00099206 prot_Q00532 [extracellular] → ADP [cytosol] + phosphoprotein [cytosol]
   Genes: CDKL1

158. (No71) (HMR_9577No71)
   pmet_HMR_9577 [cytosol] + 1.7361 prot_Q99986 [extracellular] → ADP [cytosol] + phosphoprotein [cytosol]
   Genes: VRK1

159. (No72) (HMR_9577No72)
   pmet_HMR_9577 [cytosol] + 1.7361 prot_O75582 [extracellular] → ADP [cytosol] + phosphoprotein [cytosol]
   Genes: RPS6KA5

160. (No73) (HMR_9577No73)
   pmet_HMR_9577 [cytosol] + 1.7361 prot_Q13043 [extracellular] → ADP [cytosol] + phosphoprotein [cytosol]
   Genes: STK4

161. (No74) (HMR_9577No74)
   pmet_HMR_9577 [cytosol] + 1.7361 prot_P68400 [extracellular] → ADP [cytosol] + phosphoprotein [cytosol]
   Genes: CSNK2A1

162. (No75) (HMR_9577No75)
   pmet_HMR_9577 [cytosol] + 1.7361 prot_O14730 [extracellular] → ADP [cytosol] + phosphoprotein [cytosol]
   Genes: RIOK3

163. (No76) (HMR_9577No76)
   pmet_HMR_9577 [cytosol] + 1.7361 prot_Q9P1W9 [extracellular] → ADP [cytosol] + phosphoprotein [cytosol]
   Genes: PIM2

164. (No77) (HMR_9577No77)
   pmet_HMR_9577 [cytosol] + 0.00099206 prot_Q00536 [extracellular] → ADP [cytosol] + phosphoprotein [cytosol]
   Genes: CDK16

165. (No78) (HMR_9577No78)
   pmet_HMR_9577 [cytosol] + 1.7361 prot_Q9Y6E0 [extracellular] → ADP [cytosol] + phosphoprotein [cytosol]
   Genes: STK24

166. (No79) (HMR_9577No79)
   pmet_HMR_9577 [cytosol] + 0.00028345 prot_P27361 [extracellular] → ADP [cytosol] + phosphoprotein [cytosol]
   Genes: MAPK3

167. (No80) (HMR_9577No80)
   pmet_HMR_9577 [cytosol] + 1.7361 prot_Q96BR1 [extracellular] → ADP [cytosol] + phosphoprotein [cytosol]
   Genes: SGK3

168. (No81) (HMR_9577No81)
   pmet_HMR_9577 [cytosol] + 5.0505e-06 prot_O43353 [extracellular] → ADP [cytosol] + phosphoprotein [cytosol]
   Genes: RIPK2

169. (No82) (HMR_9577No82)
   pmet_HMR_9577 [cytosol] + 1.7361 prot_Q13188 [extracellular] → ADP [cytosol] + phosphoprotein [cytosol]
   Genes: STK3

170. (No83) (HMR_9577No83)
   pmet_HMR_9577 [cytosol] + 1.7361 prot_Q09013 [extracellular] → ADP [cytosol] + phosphoprotein [cytosol]
   Genes: DMPK

171. (No84) (HMR_9577No84)
   pmet_HMR_9577 [cytosol] + 2.1368e-06 prot_Q8IV63 [extracellular] → ADP [cytosol] + phosphoprotein [cytosol]
   Genes: VRK3

172. (No85) (HMR_9577No85)
   5.291e-05 prot_Q9Y463 [extracellular] + pmet_HMR_9577 [cytosol] → ADP [cytosol] + phosphoprotein [cytosol]
   Genes: DYRK1B

173. (No86) (HMR_9577No86)
   pmet_HMR_9577 [cytosol] + 1.7361 prot_P31751 [extracellular] → ADP [cytosol] + phosphoprotein [cytosol]
   Genes: AKT2

174. (No87) (HMR_9577No87)
   pmet_HMR_9577 [cytosol] + 2.8058e-05 prot_Q9BZL6 [extracellular] → ADP [cytosol] + phosphoprotein [cytosol]
   Genes: PRKD2

175. (No88) (HMR_9577No88)
   pmet_HMR_9577 [cytosol] + 1.7361 prot_Q9Y2H9 [extracellular] → ADP [cytosol] + phosphoprotein [cytosol]
   Genes: MAST1

176. (No89) (HMR_9577No89)
   pmet_HMR_9577 [cytosol] + 0.00099206 prot_Q00534 [extracellular] → ADP [cytosol] + phosphoprotein [cytosol]
   Genes: CDK6

177. (No90) (HMR_9577No90)
   pmet_HMR_9577 [cytosol] + 2.1368e-06 prot_Q9UGJ0 [extracellular] → ADP [cytosol] + phosphoprotein [cytosol]
   Genes: PRKAG2

178. (No91) (HMR_9577No91)
   pmet_HMR_9577 [cytosol] + 1.7361 prot_P53667 [extracellular] → ADP [cytosol] + phosphoprotein [cytosol]
   Genes: LIMK1

179. (No92) (HMR_9577No92)
   5.291e-05 prot_Q15569 [extracellular] + pmet_HMR_9577 [cytosol] → ADP [cytosol] + phosphoprotein [cytosol]
   Genes: TESK1

180. (No93) (HMR_9577No93)
   pmet_HMR_9577 [cytosol] + 0.00028345 prot_P45983 [extracellular] → ADP [cytosol] + phosphoprotein [cytosol]
   Genes: MAPK8

181. (No94) (HMR_9577No94)
   pmet_HMR_9577 [cytosol] + 2.8058e-05 prot_P36894 [extracellular] → ADP [cytosol] + phosphoprotein [cytosol]
   Genes: BMPR1A

182. (No95) (HMR_9577No95)
   pmet_HMR_9577 [cytosol] + 0.0010684 prot_P41279 [extracellular] → ADP [cytosol] + phosphoprotein [cytosol]
   Genes: MAP3K8

183. (No96) (HMR_9577No96)
   pmet_HMR_9577 [cytosol] + 1.7361 prot_P23443 [extracellular] → ADP [cytosol] + phosphoprotein [cytosol]
   Genes: RPS6KB1

184. (No97) (HMR_9577No97)
   pmet_HMR_9577 [cytosol] + 2.1368e-06 prot_P10644 [extracellular] → ADP [cytosol] + phosphoprotein [cytosol]
   Genes: PRKAR1A

185. (No98) (HMR_9577No98)
   0.003268 prot_P52564 [extracellular] + pmet_HMR_9577 [cytosol] → ADP [cytosol] + phosphoprotein [cytosol]
   Genes: MAP2K6

186. (No99) (HMR_9577No99)
   pmet_HMR_9577 [cytosol] + 1.7361 prot_Q9H422 [extracellular] → ADP [cytosol] + phosphoprotein [cytosol]
   Genes: HIPK3

187. (No100) (HMR_9577No100)
   pmet_HMR_9577 [cytosol] + 2.8058e-05 prot_Q96RR4 [extracellular] → ADP [cytosol] + phosphoprotein [cytosol]
   Genes: CAMKK2